Glycolysis / Gluconeogenesis - Gordonia sp. SMJS1
KEGG pathway gos00010
Organism: Gordonia sp. SMJS1 (Prokaryotes > Bacteria > Actinomycetota > Gordonia)
Derived from the reference map by orthology, which does not show that the pathway is active here.
Only part of this genome's gene assignments is listed here.
Class: Metabolism > Carbohydrate metabolism

Pyruvate oxidation, pyruvate => acetyl-CoA (module M00307, complete in this genome):
(1) Pyruvate + Thiamin diphosphate => 2-(alpha-Hydroxyethyl)thiamine diphosphate. Pyruvate + Thiamin diphosphate <=> 2-(alpha-Hydroxyethyl)thiamine diphosphate + CO2 (R00014, EC 1.2.4.1). Catalysed by pyruvate dehydrogenase E1 component: aceE (QAD21_15630).
(2) 2-(alpha-Hydroxyethyl)thiamine diphosphate + Enzyme N6-(lipoyl)lysine <=> [Dihydrolipoyllysine-residue acetyltransferase] S-acetyldihydrolipoyllysine + Thiamin diphosphate (R03270, EC 1.2.4.1). Catalysed by pyruvate dehydrogenase E1 component: aceE.
(3) [Dihydrolipoyllysine-residue acetyltransferase] S-acetyldihydrolipoyllysine <=> Acetyl-CoA + Enzyme N6-(dihydrolipoyl)lysine. Acetyl-CoA + Enzyme N6-(dihydrolipoyl)lysine <=> CoA + [Dihydrolipoyllysine-residue acetyltransferase] S-acetyldihydrolipoyllysine (R02569, EC 2.3.1.12). Catalysed by pyruvate dehydrogenase E2 component (dihydrolipoyllysine-residue acetyltransferase): sucB (QAD21_15290).
- Alternative to steps 1-3: Pyruvate => Acetyl-CoA. Pyruvate + CoA + NAD+ <=> Acetyl-CoA + CO2 + NADH + H+ (R00209, EC 1.2.1.104). Catalysed by pyruvate dehydrogenase E1 component: aceE; dihydrolipoyl dehydrogenase: lpdA (QAD21_03375), lpdA (QAD21_22880); pyruvate dehydrogenase E2 component (dihydrolipoyllysine-residue acetyltransferase): sucB.
(4) Enzyme N6-(dihydrolipoyl)lysine <=> Enzyme N6-(lipoyl)lysine. Enzyme N6-(dihydrolipoyl)lysine + NAD+ <=> Enzyme N6-(lipoyl)lysine + NADH + H+ (R07618, EC 1.8.1.4). Catalysed by dihydrolipoyl dehydrogenase: lpdA.

Glycolysis (Embden-Meyerhof pathway), glucose => pyruvate (module M00001, partly present):
(1) alpha-D-Glucose => alpha-D-Glucose 6-phosphate. ATP + alpha-D-Glucose <=> ADP + alpha-D-Glucose 6-phosphate (R01786, EC 2.7.1.2). Catalysed by glucokinase: QAD21_15130. Alternatively: Polyphosphate + alpha-D-Glucose <=> Polyphosphate + alpha-D-Glucose 6-phosphate (R02189, EC 2.7.1.63). Catalysed by polyphosphate glucokinase: QAD21_10780.
(2) alpha-D-Glucose 6-phosphate <=> D-Fructose 6-phosphate (R13199, EC 5.3.1.9). Catalysed by glucose-6-phosphate isomerase: pgi (QAD21_06460).
(3) D-Fructose 6-phosphate => D-Fructose 1,6-bisphosphate. ATP + D-Fructose 6-phosphate <=> ADP + D-Fructose 1,6-bisphosphate (R00756, EC 2.7.1.11). Catalysed by ATP-dependent phosphofructokinase / diphosphate-dependent phosphofructokinase: QAD21_16270.
(4) D-Fructose 1,6-bisphosphate <=> Glycerone phosphate + D-Glyceraldehyde 3-phosphate (R01068, EC 4.1.2.13). Catalysed by fructose-bisphosphate aldolase, class II: fbaA (QAD21_19805).
(5) Glycerone phosphate <=> D-Glyceraldehyde 3-phosphate. D-Glyceraldehyde 3-phosphate <=> Glycerone phosphate (R01015, EC 5.3.1.1). Catalysed by triosephosphate isomerase (TIM): tpiA (QAD21_11425).
(6) D-Glyceraldehyde 3-phosphate <=> 3-Phospho-D-glyceroyl phosphate. D-Glyceraldehyde 3-phosphate + Orthophosphate + NAD+ <=> 3-Phospho-D-glyceroyl phosphate + NADH + H+ (R01061, EC 1.2.1.12). Catalysed by glyceraldehyde 3-phosphate dehydrogenase (phosphorylating): gap (QAD21_11415).
(7) 3-Phospho-D-glyceroyl phosphate <=> 3-Phospho-D-glycerate. Reaction R01512.
(8) 3-Phospho-D-glycerate <=> 2-Phospho-D-glycerate. Reaction R01518.
(9) 2-Phospho-D-glycerate <=> Phosphoenolpyruvate. Reaction R00658.
(10) Phosphoenolpyruvate => Pyruvate. Reaction R00200.

Gluconeogenesis, oxaloacetate => fructose-6P (module M00003, partly present):
(1) Oxaloacetate => Phosphoenolpyruvate. GTP + Oxaloacetate <=> GDP + Phosphoenolpyruvate + CO2 (R00431, EC 4.1.1.32). Catalysed by phosphoenolpyruvate carboxykinase (GTP): QAD21_21880. Alternatively: ITP + Oxaloacetate <=> IDP + Phosphoenolpyruvate + CO2 (R00726, EC 4.1.1.32). Catalysed by phosphoenolpyruvate carboxykinase (GTP): QAD21_21880.
(2) Phosphoenolpyruvate <=> 2-Phospho-D-glycerate. Reaction R00658.
(3) 2-Phospho-D-glycerate <=> 3-Phospho-D-glycerate. Reaction R01518.
(4) 3-Phospho-D-glycerate <=> 3-Phospho-D-glyceroyl phosphate. Reaction R01512.
(5) 3-Phospho-D-glyceroyl phosphate <=> D-Glyceraldehyde 3-phosphate. Reaction R01061 (gap), as in step 6 of module M00001.
(6) D-Glyceraldehyde 3-phosphate <=> Glycerone phosphate. Reaction R01015 (tpiA), as in step 5 of module M00001.
(7) Glycerone phosphate + D-Glyceraldehyde 3-phosphate <=> D-Fructose 1,6-bisphosphate. Reaction R01068 (fbaA), as in step 4 of module M00001.
(8) D-Fructose 1,6-bisphosphate => D-Fructose 6-phosphate. D-Fructose 1,6-bisphosphate + H2O <=> D-Fructose 6-phosphate + Orthophosphate (R00762, EC 3.1.3.11). Catalysed by fructose-1,6-bisphosphatase II: glpX (QAD21_07970).

Further reactions:
- beta-D-Glucose => beta-D-Glucose 6-phosphate. ATP + beta-D-Glucose <=> ADP + beta-D-Glucose 6-phosphate (R01600, EC 2.7.1.2). Catalysed by glucokinase: QAD21_15130.
- beta-D-Glucose => beta-D-Glucose 6-phosphate. Polyphosphate + beta-D-Glucose <=> Polyphosphate + beta-D-Glucose 6-phosphate (R02187, EC 2.7.1.63). Catalysed by polyphosphate glucokinase: QAD21_10780.
- alpha-D-Glucose 6-phosphate <=> beta-D-Glucose 6-phosphate (R02739, EC 5.3.1.9). Catalysed by glucose-6-phosphate isomerase: pgi.
- alpha-D-Glucose 6-phosphate <=> beta-D-Fructose 6-phosphate (R02740, EC 5.3.1.9). Catalysed by glucose-6-phosphate isomerase: pgi.
- D-Fructose 6-phosphate <=> D-Fructose 1,6-bisphosphate. Diphosphate + D-Fructose 6-phosphate <=> Orthophosphate + D-Fructose 1,6-bisphosphate (R00764, EC 2.7.1.90). Catalysed by ATP-dependent phosphofructokinase / diphosphate-dependent phosphofructokinase: QAD21_16270.
- Acetate => Acetyl-CoA. ATP + Acetate + CoA <=> AMP + Diphosphate + Acetyl-CoA (R00235, EC 6.2.1.1). Catalysed by acetyl-CoA synthetase: acs (QAD21_02405).
- Acetaldehyde <=> Acetate. Acetaldehyde + NAD+ + H2O <=> Acetate + NADH + H+ (R00710, EC 1.2.1.3). Catalysed by aldehyde dehydrogenase (NAD+): QAD21_04330, QAD21_07620, QAD21_18760, QAD21_20610.
- (S)-Lactate <=> Pyruvate. (S)-Lactate + NAD+ <=> Pyruvate + NADH + H+ (R00703, EC 1.1.1.27). Catalysed by L-lactate dehydrogenase: QAD21_05125.
- D-Glucose 1-phosphate <=> alpha-D-Glucose 6-phosphate (R00959, EC 5.4.2.2). Catalysed by phosphoglucomutase: pgm (QAD21_17200).

Modules complete in this genome:
- Pyruvate oxidation, pyruvate => acetyl-CoA (M00307)
